Organism: Saccharomyces cerevisiae
Category: Metabolite Pathway / Metabolic

Description
The biosynthesis of cardiolipin (CL) begins in the endoplasmic reticulum. Glycerone phosphate interacts with an NADPH resulting in the release of NADP and glycerol 3-phosphate. Glycerol 3-phosphate reacts with glycerol-3-phosphate O-acyltransferase resulting in the release of 1-acyl-sn-glycerol 3-phosphate (lysophosphatidic acid or LysoPA). The resulting compound reacts with an acyl-CoA via lysophosphatidate acyltransferase, resulting in the release of a phosphatidic acid (PA or 1,2-diacyl-sn-glycerol 3-phosphate). Phosphatidic acid is transported to the mitochondrial outer membrane. Once in, it gets transported into the mitochondrial inner membrane. The phosphatidic acid reacts with cytidine triphosphate through a phosphatidate cytidyltransferase resulting in the release of a CDP-diacylglycerol (CDP-DG). The resulting compound reacts with a glycerol 3-phosphate through a CDP-diacylglycerol-glycerol-3-phosphate 3-phosphatidyltransferase resulting in the release of cytidine monophosphate and phosphatidylglycerophosphate (PGP). PGP reacts with phosphatidylglycerophosphatase GEP4 resulting in the release of phosphatidylglycerol (PG). PG reacts with a CDP-DG through a cardiolipin synthase resulting in the release of CL and cytidine monophosphate. Cardiolipin remodelling begins with the removal of an acyl chain to form 1-monolysocardiolipin (1-MLCL) via the lipase Cld1p. This is followed by the enzyme Taz1p transferring an acyl chain from a phospholipid (e.g. phosphatidylcholine) to reform cardiolipin.

Reactions and transport
1. Hydrogen Ion + Glycerone phosphate + NADPH => NADP + Glycerol 3-phosphate
2. (2E)-Hexadecenoyl-CoA + Glycerol 3-phosphate => Coenzyme A + 1-palmitoylglycerol 3-phosphate; enzyme: Glycerol-3-phosphate O-acyltransferase (GPT2, SCT1)
3. Palmityl-CoA + 1-palmitoylglycerol 3-phosphate => Coenzyme A + PA(10:0/12:0); enzyme: oleoyl-CoA: lysophosphatidate acyltransferase (LOA1, ALE1, TGL4, SLC1, TGL5)
4. Transport: PA(10:0/12:0) [Endoplasmic Reticulum] => PA(10:0/12:0) [Mitochondrial Outer Membrane]; transporter: ERMES COMPLEX (MMM1, MDM12, MDM10, MDM34)
5. Transport: PA(10:0/12:0) [Mitochondrial Outer Membrane] => PA(10:0/12:0) [Inner Membrane]; transporter: Ups1/Mdm35p heterodimer (UPS1, MDM35)
6. PA(10:0/12:0) + Cytidine triphosphate + Hydrogen Ion => CDP-DG(10:0/12:0) + Pyrophosphate; enzyme: Phosphatidate cytidylyltransferase (CDS1, TAM41); EC 2.7.7.41
7. CDP-DG(10:0/12:0) + Glycerol 3-phosphate => Cytidine monophosphate + PGP(16:0/16:0) + Hydrogen Ion; enzyme: CDP-diacylglycerol--glycerol-3-phosphate 3-phosphatidyltransferase (PGS1); EC 2.7.8.5
8. Water + PGP(16:0/16:0) => PG(16:0/16:0) + Phosphate; enzyme: Phosphatidylglycerophosphatase GEP4, mitochondrial (GEP4); EC 3.1.3.27
9. PG(16:0/16:0) + CDP-DG(14:1(9Z)/26:1(9Z)) => Cytidine monophosphate + Hydrogen Ion + CL(10:0/12:0/14:1(9Z)/26:1(9Z)); enzyme: Cardiolipin synthase (CMP-forming) (CRD1); EC 2.7.8.41
10. CL(10:0/12:0/14:1(9Z)/26:1(9Z)) => CL(10:0/12:0/14:1(9Z)/26:1(9Z)) (the change is not specified)
11. CL(10:0/12:0/14:1(9Z)/26:1(9Z)) => 1-MLCL(0:0/10:0/12:0/14:1(9Z)); enzyme: lipase Cldp1 (CENPK1137D_3078)
12. 1-MLCL(0:0/10:0/12:0/14:1(9Z)) => 2-MLCL(10:0/12:0/14:1(9Z)/0:0)
13. 2-MLCL(10:0/12:0/14:1(9Z)/0:0) => 2-MLCL(10:0/12:0/14:1(9Z)/0:0) (the change is not specified)
14. 2-MLCL(10:0/12:0/14:1(9Z)/0:0) => CL(10:0/12:0/14:1(9Z)/26:1(9Z)); enzyme: transacylase Taz1p (CENPK1137D_1833)

Proteins
Glycerol-3-phosphate O-acyltransferase 2 (GPT2, P36148); Glycerol-3-phosphate O-acyltransferase 1 (SCT1, P32784); acyl-CoA:lyso-phospholipid acyltransferase (ALE1, Q08548); Probable 1-acyl-sn-glycerol-3-phosphate acyltransferase (SLC1, P33333); Lipase 4 (TGL4, P36165); Lysophosphatidic acid:oleoyl-CoA acyltransferase 1 (LOA1, Q06508); Lipase 5 (TGL5, Q12043); CDP-diacylglycerol--glycerol-3-phosphate 3-phosphatidyltransferase (PGS1, P25578); Phosphatidate cytidylyltransferase, mitochondrial (TAM41, P53230); Phosphatidylglycerophosphatase GEP4, mitochondrial (GEP4, P38812); Protein UPS1, mitochondrial (UPS1, Q05776); Mitochondrial distribution and morphology protein 34 (MDM34, P53083); Phosphatidate cytidylyltransferase (CDS1, P38221); Mitochondrial distribution and morphology protein 35 (MDM35, O60200); Maintenance of mitochondrial morphology protein 1 (MMM1, P41800); Mitochondrial distribution and morphology protein 10 (MDM10, P18409); Mitochondrial distribution and morphology protein 12 (MDM12, Q92328); Cardiolipin synthase (CMP-forming) (CRD1, Q07560); lipase Cldp1 (CENPK1137D_3078, N1P9W4); transacylase Taz1p (CENPK1137D_1833, N1NWI7)

Metabolites
(2E)-Hexadecenoyl-CoA; 1-MLCL(0:0/10:0/12:0/14:1(9Z)); 1-palmitoylglycerol 3-phosphate; 2-MLCL(10:0/12:0/14:1(9Z)/0:0); CDP-DG(10:0/12:0); CDP-DG(14:1(9Z)/26:1(9Z)); CL(10:0/12:0/14:1(9Z)/26:1(9Z)); Coenzyme A; Cytidine monophosphate; Cytidine triphosphate; Glycerol 3-phosphate; Glycerone phosphate; Hydrogen Ion; NADP; NADPH; PA(10:0/12:0); PG(16:0/16:0); PGP(16:0/16:0); Palmityl-CoA; Phosphate; Pyrophosphate; Water

References
PMID 8196651, PMID 7961476, PMID 15210723, PMID 7476212, PMID 8789261, PMID 9169874, PMID 11544256, PMID 8196765, PMID 24374639, PMID 7608137, PMID 1332308, PMID 8972579, PMID 8203164

Pathway: Cardiolipin Biosynthesis CL(10:0/12:0/14:1(9Z)/26:1(9Z)) (SMP0002977, PW003775)